# Selenocompound metabolism - Wolbachia endosymbiont of Drosophila simulans wNo
KEGG pathway wed00450
Organism: Wolbachia endosymbiont of Drosophila simulans wNo (Prokaryotes > Bacteria > Alphaproteobacteria > Wolbachia)
Projected from a reference pathway through KEGG orthologs, so not all of it need apply to this organism.
Class: Metabolism > Metabolism of other amino acids

Reactions
* L-Selenocystathionine => Selenohomocysteine. L-Selenocystathionine + H2O <=> Selenohomocysteine + Ammonia + Pyruvate (R04941, EC 4.4.1.13). Catalysed by cysteine-S-conjugate beta-lyase: metC (wNo_09360).
* L-Selenomethionine => Selenomethionyl-tRNA(Met). ATP + L-Selenomethionine + tRNA(Met) <=> AMP + Diphosphate + Selenomethionyl-tRNA(Met) (R04773, EC 6.1.1.10). Catalysed by methionyl-tRNA synthetase: metG (wNo_11250).
* Selenite => Hydrogen selenide. Hydrogen selenide + 3 NADP+ + 3 H2O <=> Selenite + 3 NADPH + 5 H+ (R03596, EC 1.8.1.9). Catalysed by thioredoxin reductase (NADPH): trxB (wNo_10580), wNo_07040.
* Methylselenic acid => Methaneselenol. 2 NADPH + 2 H+ + Methylselenic acid <=> 2 NADP+ + 2 H2O + Methaneselenol (R09372, EC 1.8.1.9). Catalysed by thioredoxin reductase (NADPH): trxB, wNo_07040.
